Glycine, serine and threonine metabolism in Yarrowia lipolytica CLIB122
Subsystem of blankName (SysBioChalmers/Yarrowia_Multifactor), a genome-scale metabolic model of Yarrowia lipolytica CLIB122. It holds 39 reactions and 23 genes.

1. Aminoacetone:oxygen oxidoreductase(deaminating)(flavin-containing) (200)
   oxygen + aminoacetone + H2O + 0.826397 prot_standard -> hydrogen peroxide + methylglyoxal + ammonium  (cytoplasm)

2. aspartate kinase (215)
   ATP + L-aspartate + 0.0670277 prot_Q6C9F1 -> ADP + 4-phospho-L-aspartate  (cytoplasm)
   Genes: YALI0D11704g

3. aspartate-semialdehyde dehydrogenase (219)
   H+_p+1 + 4-phospho-L-aspartate + NADPH + 1.50397 prot_Q6C968 -> L-aspartate 4-semialdehyde + phosphate + NADP(+)  (cytoplasm)
   Genes: YALI0D13596g

4. homoserine dehydrogenase (NADP) (547)
   H+_p+1 + L-aspartate 4-semialdehyde + NADPH + 0.297564 prot_Q6CAP2 -> NADP(+) + L-homoserine  (cytoplasm)
   Genes: YALI0D01089g

5. L-allo-threonine dehydrogenase (676)
   NADP(+) + L-allothreonine + 6.95416 prot_Q6CCQ8 -> H+_p+1 + NADPH + L-2-amino-3-oxobutanoate  (cytoplasm)
   Genes: YALI0C07414g

6. L-allo-threonine dehydrogenase (reversible) (676_REV)
   H+_p+1 + NADPH + L-2-amino-3-oxobutanoate + 3.42967 prot_Q6CCQ8 -> NADP(+) + L-allothreonine  (cytoplasm)
   Genes: YALI0C07414g

7. L-serine dehydrogenase (690)
   NADP(+) + L-serine + 0.740808 prot_Q6CCQ8 -> H+_p+1 + NADPH + L-alpha-formylglycine  (cytoplasm)
   Genes: YALI0C07414g

8. L-allo-threonine aldolase (675)
   L-allothreonine + 10.5037 prot_Q6CG81 -> acetaldehyde + L-glycine  (cytoplasm)
   Genes: YALI0A21417g

9. glycine hydroxymethyltransferase (reversible) (502_REV_EXP_1)
   5,10-methylenetetrahydrofolate + L-glycine + H2O + 27.1984 prot_Q6C859 -> L-serine + THF  (cytoplasm)
   Genes: YALI0D22484g

10. cystathionine beta-synthase (309)
   L-homocysteine + L-serine + 0.750388 prot_Q6C6J2 -> H2O + L-cystathionine  (cytoplasm)
   Genes: YALI0E09108g

11. cystathionine g-lyase (310_EXP_1)
   H2O + L-cystathionine + 0.5304 prot_Q6CAR4 -> ammonium + 2-oxobutanoate + L-cysteine  (cytoplasm)
   Genes: YALI0D00605g

12. cystathionine g-lyase (310_EXP_2)
   H2O + L-cystathionine + 0.657529 prot_Q6C2Q9 -> ammonium + 2-oxobutanoate + L-cysteine  (cytoplasm)
   Genes: YALI0F05874g

13. glycine hydroxymethyltransferase (502_EXP_1)
   L-serine + THF + 0.0230039 prot_Q6C859 -> 5,10-methylenetetrahydrofolate + L-glycine + H2O  (cytoplasm)
   Genes: YALI0D22484g

14. glycine hydroxymethyltransferase (reversible) (502_REV_EXP_2)
   5,10-methylenetetrahydrofolate + L-glycine + H2O + 5.85012 prot_Q6C5P5 -> L-serine + THF  (cytoplasm)
   Genes: YALI0E16346g

15. glycine hydroxymethyltransferase (502_EXP_2)
   L-serine + THF + 0.0224379 prot_Q6C5P5 -> 5,10-methylenetetrahydrofolate + L-glycine + H2O  (cytoplasm)
   Genes: YALI0E16346g

16. L-Serine:glyoxylate aminotransferase (reversible) (R00588_REV)
   hydroxypyruvate + L-glycine + 0.477128 prot_Q6C5N1 -> glyoxylate + L-serine  (cytoplasm)
   Genes: YALI0E16643g

17. L-Serine:glyoxylate aminotransferase (R00588)
   glyoxylate + L-serine + 0.100504 prot_Q6C5N1 -> hydroxypyruvate + L-glycine  (cytoplasm)
   Genes: YALI0E16643g

18. L-Serine:pyruvate aminotransferase (reversible) (R00585_REV)
   L-alanine + hydroxypyruvate + 0.172313 prot_Q6C055 -> pyruvate + L-serine  (cytoplasm)
   Genes: YALI0F27665g

19. L-Serine:pyruvate aminotransferase (R00585)
   pyruvate + L-serine + 0.180792 prot_Q6C055 -> L-alanine + hydroxypyruvate  (cytoplasm)
   Genes: YALI0F27665g

20. L-serine deaminase (689)
   L-serine + 0.0165114 prot_Q6C6D8 -> ammonium + pyruvate  (cytoplasm)
   Genes: YALI0E10307g

21. serine racemase (R00589)
   L-serine + 2.34169 prot_Q6C5N1 -> D-serine  (cytoplasm)
   Genes: YALI0E16643g

22. serine racemase (reversible) (R00589_REV)
   D-serine + 2.34169 prot_Q6C5N1 -> L-serine  (cytoplasm)
   Genes: YALI0E16643g

23. glycine C-acetyltransferase (500)
   L-2-amino-3-oxobutanoate + coenzyme A + 0.826397 prot_standard -> L-glycine + acetyl-CoA  (cytoplasm)

24. homoserine kinase (548)
   ATP + L-homoserine + 0.260022 prot_Q6C1T8 -> H+_p+1 + ADP + O-phospho-L-homoserine  (cytoplasm)
   Genes: YALI0F13453g

25. threonine synthase (1041)
   H2O + O-phospho-L-homoserine + 0.00379405 prot_Q6C0N3 -> phosphate + L-threonine  (cytoplasm)
   Genes: YALI0F23221g

26. threonine aldolase (1040)
   L-threonine + 0.250917 prot_Q6CG81 -> acetaldehyde + L-glycine  (cytoplasm)
   Genes: YALI0A21417g

27. L-threonine deaminase (692)
   L-threonine + 0.919921 prot_Q6C6D8 -> ammonium + 2-oxobutanoate  (cytoplasm)
   Genes: YALI0E10307g

28. glycine hydroxymethyltransferase (503_EXP_1)
   THF [mitochondrion] + L-serine [mitochondrion] + 0.0230039 prot_Q6C859 [cytoplasm] -> 5,10-methylenetetrahydrofolate [mitochondrion] + L-glycine [mitochondrion] + H2O [mitochondrion]
   Genes: YALI0D22484g

29. glycine-cleavage complex (lipoamide) (504)
   L-glycine [mitochondrion] + H+_p+1 [mitochondrion] + lipoamide [mitochondrion] + 0.0188281 prot_Q6C340 [cytoplasm] + 0.00814758 prot_Q6C7J7 [cytoplasm] + 0.0227204 prot_Q6C8C6 [cytoplasm] + 0.0464852 prot_Q6CHE0 [cytoplasm] -> carbon dioxide [mitochondrion] + S(8)-aminomethyldihydrolipoamide [mitochondrion]
   Genes: YALI0E00242g and YALI0F02849g and YALI0D20768g and YALI0A09856g

30. glycine-cleavage system (lipoamide) (509)
   THF [mitochondrion] + S(8)-aminomethyldihydrolipoamide [mitochondrion] + 0.702061 prot_Q6C340 [cytoplasm] + 0.303806 prot_Q6C7J7 [cytoplasm] + 0.847197 prot_Q6C8C6 [cytoplasm] + 1.73334 prot_Q6CHE0 [cytoplasm] -> 5,10-methylenetetrahydrofolate [mitochondrion] + ammonium [mitochondrion] + dihydrolipoamide [mitochondrion]
   Genes: YALI0E00242g and YALI0F02849g and YALI0D20768g and YALI0A09856g

31. glycine-cleavage complex (lipoamide) (505)
   NAD [mitochondrion] + dihydrolipoamide [mitochondrion] + 0.0656959 prot_Q6C340 [cytoplasm] + 0.0284289 prot_Q6C7J7 [cytoplasm] + 0.0792772 prot_Q6C8C6 [cytoplasm] + 0.162198 prot_Q6CHE0 [cytoplasm] -> H+_p+1 [mitochondrion] + NADH [mitochondrion] + lipoamide [mitochondrion]
   Genes: YALI0E00242g and YALI0F02849g and YALI0D20768g and YALI0A09856g

32. glycine-cleavage complex (lipoylprotein) (506)
   L-glycine [mitochondrion] + H+_p+1 [mitochondrion] + lipoylprotein_C12H18N2O4S2R2(C2H2NOR)n [mitochondrion] + 12.0051 prot_Q6CHE0 [cytoplasm] -> carbon dioxide [mitochondrion] + S(8)-aminomethyldihydrolipoylprotein [mitochondrion]
   Genes: YALI0A09856g

33. glycine-cleavage complex (lipoylprotein) (507)
   THF [mitochondrion] + H+_p+1 [mitochondrion] + S(8)-aminomethyldihydrolipoylprotein [mitochondrion] + 20.9956 prot_Q6C340 [cytoplasm] -> 5,10-methylenetetrahydrofolate [mitochondrion] + ammonium [mitochondrion] + dihydrolipoylprotein [mitochondrion]
   Genes: YALI0F02849g

34. glycine-cleavage complex (lipoylprotein) (508)
   NAD [mitochondrion] + dihydrolipoylprotein [mitochondrion] + 0.0164022 prot_Q6C8C6 [cytoplasm] -> H+_p+1 [mitochondrion] + NADH [mitochondrion] + lipoylprotein_C12H18N2O4S2R2(C2H2NOR)n [mitochondrion]
   Genes: YALI0D20768g

35. glycine hydroxymethyltransferase (503_EXP_2)
   THF [mitochondrion] + L-serine [mitochondrion] + 0.0224379 prot_Q6C5P5 [cytoplasm] -> 5,10-methylenetetrahydrofolate [mitochondrion] + L-glycine [mitochondrion] + H2O [mitochondrion]
   Genes: YALI0E16346g

36. L-threonine deaminase (693)
   L-threonine [mitochondrion] + 1.85515 prot_Q6CAI4 [cytoplasm] -> 2-oxobutanoate [mitochondrion] + ammonium [mitochondrion]
   Genes: YALI0D02497g

37. phosphoglycerate dehydrogenase (891)
   NAD + 3-phosphoglycerate + 1.23369 prot_Q6C284 -> H+_p+1 + NADH + 3-phospho-hydroxypyruvate  (cytoplasm)
   Genes: YALI0F09966g

38. phosphoserine transaminase (918)
   L-glutamate + 3-phospho-hydroxypyruvate + 0.967983 prot_Q6C2N1 -> 2-oxoglutarate + 3-phospho-serine  (cytoplasm)
   Genes: YALI0F06468g

39. phosphoserine phosphatase (L-serine) (917)
   H2O + 3-phospho-serine + 0.0823074 prot_Q6CDX6 -> phosphate + L-serine  (cytoplasm)
   Genes: YALI0B20438g